Pathway: Carbon metabolism - Desulforhopalus glucosivorans 52FAK
KEGG pathway dgl01200
Organism: Desulforhopalus glucosivorans 52FAK
Derived from the reference map by orthology, which does not show that the pathway is active here.
Only part of this genome's gene assignments is listed here.
Class: Pathway map

Carbon metabolism is the most basic aspect of life. This map presents an overall view of central carbon metabolism, where the number of carbons is shown for each compound denoted by a circle, excluding a cofactor (CoA, CoM, THF, or THMPT) that is replaced by an asterisk. The map contains carbon utilization pathways of glycolysis (map00010), pentose phosphate pathway (map00030), and citrate cycle (map00020), and six known carbon fixation pathways (map00710 and map00720) as well as some pathways of methane metabolism (map00680). The six carbon fixation pathways are: (1) reductive pentose phosphate cycle (Calvin cycle) in plants and cyanobacteria that perform oxygenic photosynthesis, (2) reductive citrate cycle in photosynthetic green sulfur bacteria and some chemolithoautotrophs, (3) 3-hydroxypropionate bi-cycle in photosynthetic green nonsulfur bacteria, two variants of 4-hydroxybutyrate pathways in Crenarchaeota called (4) hydroxypropionate-hydroxybutyrate cycle and (5) dicarboxylate-hydroxybutyrate cycle, and (6) reductive acetyl-CoA pathway in methanogenic bacteria.

## Reactions
Fumarate <=> (S)-Malate. (S)-Malate <=> Fumarate + H2O (R01082, EC 4.2.1.2). Catalysed by fumarate hydratase, class II: fumC (LA52FAK_11620).
Succinate <=> Succinyl-CoA. ATP + Succinate + CoA <=> ADP + Orthophosphate + Succinyl-CoA (R00405, EC 6.2.1.5). Catalysed by succinyl-CoA synthetase alpha subunit: sucD (LA52FAK_22590).
D-Fructose 6-phosphate => D-Fructose 1,6-bisphosphate. ATP + D-Fructose 6-phosphate <=> ADP + D-Fructose 1,6-bisphosphate (R00756, EC 2.7.1.11). Catalysed by ATP-dependent phosphofructokinase / diphosphate-dependent phosphofructokinase: pfk-1 (LA52FAK_26720).
Acetate => Acetyl-CoA. ATP + Acetate + CoA <=> AMP + Diphosphate + Acetyl-CoA (R00235, EC 6.2.1.1). Catalysed by acetyl-CoA synthetase: acs (LA52FAK_22730).
L-Serine => Ammonia + Pyruvate. L-Serine <=> Pyruvate + Ammonia (R00220, EC 4.3.1.19). Catalysed by threonine dehydratase: ilvA-2 (LA52FAK_31070).
